Shewanella_sp_S7_bc7_testmultiplegenomes (TheMEMOLab/SalmonMicrobialGenomeAtlas_SMGA): Terpenoid backbone biosynthesis
Organism: Shewanella sp. S7
13 reactions and 8 genes.

1. 1-deoxy-D-xylulose 5-phosphate synthase (DXPS), EC 2.2.1.7
   Glyceraldehyde 3-phosphate + H+ + Pyruvate → CO2 + 1-deoxy-D-xylulose 5-phosphate  (cytosol)
   Genes: Shewanella_sp._S7_bc7__testmultiplegenomes.RAST.CDS.3991

2. 1-deoxy-D-xylulose reductoisomerase, reversible (DXPRIr)
   1-deoxy-D-xylulose 5-phosphate + H+ + NADPH ⇌ 2-C-methyl-D-erythritol 4-phosphate + NADP+  (cytosol)
   Genes: Shewanella_sp._S7_bc7__testmultiplegenomes.RAST.CDS.4106

3. 2-C-methyl-D-erythritol 4-phosphate cytidylyltransferase (MEPCT), EC 2.7.7.60
   2-C-methyl-D-erythritol 4-phosphate + CTP + H+ → 4-(cytidine 5-diphospho)-2-C-methyl-D-erythritol + Diphosphate  (cytosol)
   Genes: Shewanella_sp._S7_bc7__testmultiplegenomes.RAST.CDS.1266

4. 4-(cytidine 5-diphospho)-2-C-methyl-D-erythritol kinase (CDPMEK), EC 2.7.1.148
   4-(cytidine 5-diphospho)-2-C-methyl-D-erythritol + ATP → 2-phospho-4-(cytidine 5-diphospho)-2-C-methyl-D-erythritol + ADP + H+  (cytosol)
   Genes: Shewanella_sp._S7_bc7__testmultiplegenomes.RAST.CDS.1724

5. 2-C-methyl-D-erythritol 2,4-cyclodiphosphate synthase (MECDPS), EC 4.6.1.12
   2-phospho-4-(cytidine 5-diphospho)-2-C-methyl-D-erythritol → 2-C-methyl-D-erythritol 2,4-cyclodiphosphate + CMP  (cytosol)
   Genes: Shewanella_sp._S7_bc7__testmultiplegenomes.RAST.CDS.1265

6. 2C-methyl-D-erythritol 2,4 cyclodiphosphate dehydratase (MECDPDH2)
   2-C-methyl-D-erythritol 2,4-cyclodiphosphate + NADH → 1-hydroxy-2-methyl-2-(E)-butenyl 4-diphosphate + H2O + NAD+  (cytosol)

7. 1-hydroxy-2-methyl-2-(E)-butenyl 4-diphosphate reductase (dmpp) (DMPPS), EC 1.17.1.2
   1-hydroxy-2-methyl-2-(E)-butenyl 4-diphosphate + H+ + NADH → Dimethylallyl diphosphate + H2O + NAD+  (cytosol)
   Genes: Shewanella_sp._S7_bc7__testmultiplegenomes.RAST.CDS.3772

8. isopentenyl-diphosphateNAD(P)+ oxidoreductase (IPDPS2)
   1-hydroxy-2-methyl-2-(E)-butenyl 4-diphosphate + H+ + NADPH → H2O + Isopentenyl diphosphate + NADP+  (cytosol)
   Genes: Shewanella_sp._S7_bc7__testmultiplegenomes.RAST.CDS.3772

9. geranylgeranyltranstransferase (GGTT), EC 2.5.1.81
   2-trans,6-trans,10-trans-geranylgeranyl diphosphate(3-) + Isopentenyl diphosphate → all-trans-Pentaprenyl diphosphate + Diphosphate  (cytosol)
   Genes: Shewanella_sp._S7_bc7__testmultiplegenomes.RAST.CDS.3677

10. trans-pentaprenyltranstransferase (PPTT), EC 2.5.1.-
   Isopentenyl diphosphate + all-trans-Pentaprenyl diphosphate → all-trans-Hexaprenyl diphosphate + Diphosphate  (cytosol)
   Genes: Shewanella_sp._S7_bc7__testmultiplegenomes.RAST.CDS.3677

11. trans-hexaprenyltranstransferase (HEXTT), EC 2.5.1.-
   all-trans-Hexaprenyl diphosphate + Isopentenyl diphosphate → all-trans-Heptaprenyl diphosphate + Diphosphate  (cytosol)
   Genes: Shewanella_sp._S7_bc7__testmultiplegenomes.RAST.CDS.3677

12. di-trans,poly-cis-Decaprenyl-diphosphate:isopentenyl-diphosphate (IPDPUPT)
   7 Isopentenyl diphosphate + trans,trans,cis-Geranylgeranyl diphosphate → 7 Diphosphate + Undecaprenyl diphosphate  (cytosol)

13. solanesyl-diphosphate:4-hydroxybenzoate nonaprenyltransferase (SDPNPT)
   4-hydroxybenzoate + all-trans-Nonaprenyl diphosphate; solanesyl diphosphate ⇌ Nonaprenyl-4-hydroxybenzoate + Diphosphate  (cytosol)
   Genes: Shewanella_sp._S7_bc7__testmultiplegenomes.RAST.CDS.2000